One subsystem of iEZ481_2024 (JuBiotech/Supplement_to_Heinzel_et_al._MaxEnt_2024), a genome-scale metabolic model of an organism or community that the file does not name: 7 reactions and 7 genes.

1. bioF
   ala-L -> kapa  (cytoplasm)
   Genes: bioF

2. bioA
   amet + kapa -> ahcys + dann  (cytoplasm)
   Genes: bioA

3. 5,10-methylenetetrahydrofolate reductase (NADH), EC 1.5.1.20
   h + nadh + mlthf -> nad + 5mthf  (cytoplasm)
   Genes: MTHFR2

4. folD2
   nadp + mlthf <-> nadph + methf  (cytoplasm)
   Genes: folD2

5. folD1
   h2o + methf <-> 10fthf  (cytoplasm)
   Genes: folD1

6. Formyltetrahydrofolate deformylase, EC 3.5.1.10
   h2o + 10fthf -> for + thf  (cytoplasm)
   Genes: FTHFD

7. metF
   h + nadph + methf <-> nadp + mlthf  (cytoplasm)
   Genes: metF

Subsystem: Folate Metabolism